Ubiquinone and other terpenoid-quinone biosynthesis - Parageobacillus thermoglucosidasius DSM 2542
KEGG pathway ptl00130
Organism: Parageobacillus thermoglucosidasius DSM 2542 (Prokaryotes > Bacteria > Bacilli > Parageobacillus)
The steps and any description are KEGG's general ones. This genome's genes are matched to them by orthology.
Class: Metabolism > Metabolism of cofactors and vitamins

Ubiquinone (UQ), also called coenzyme Q, and plastoquinone (PQ) are electron carriers in oxidative phosphorylation and photosynthesis, respectively. The quinoid nucleus of ubiquinone is derived from the shikimate pathway; 4-hydroxybenzoate is directly formed from chorismate in bacteria, while it can be formed from either chorismate or tyrosine in yeast. The following biosynthesis of terpenoid moiety involves reactions of prenylation, decarboxylation, and three hydroxylations alternating with three methylations. The order of these reactions are somewhat different between bacteria and yeast. Phylloquinone (vitamin K1), menaquinone (vitamin K2), and tocopherol (vitamin E) are fat-soluble vitamins. Phylloquinone is a compound present in all photosynthetic plants serving as a cofactor for photosystem I-mediated electron transport. Menaquinone is an obligatory component of the electron-transfer pathway in bacteria.

Menaquinone biosynthesis, chorismate (+ polyprenyl-PP) => menaquinol (module M00116, complete in this genome)
(1) Chorismate <=> Isochorismate (R01717, EC 5.4.4.2). Catalysed by isochorismate synthase: AOT13_02040; menaquinone-specific isochorismate synthase: AOT13_18680.
(2) Isochorismate => 2-Succinyl-5-enolpyruvyl-6-hydroxy-3-cyclohexene-1-carboxylate. Isochorismate + 2-Oxoglutarate <=> 2-Succinyl-5-enolpyruvyl-6-hydroxy-3-cyclohexene-1-carboxylate + CO2 (R08165, EC 2.2.1.9). Catalysed by 2-succinyl-5-enolpyruvyl-6-hydroxy-3-cyclohexene-1-carboxylate synthase: AOT13_18675.
(3) 2-Succinyl-5-enolpyruvyl-6-hydroxy-3-cyclohexene-1-carboxylate => (1R,6R)-6-Hydroxy-2-succinylcyclohexa-2,4-diene-1-carboxylate. 2-Succinyl-5-enolpyruvyl-6-hydroxy-3-cyclohexene-1-carboxylate <=> (1R,6R)-6-Hydroxy-2-succinylcyclohexa-2,4-diene-1-carboxylate + Pyruvate (R08166, EC 4.2.99.20). Catalysed by 2-succinyl-6-hydroxy-2,4-cyclohexadiene-1-carboxylate synthase: AOT13_18670.
(4) (1R,6R)-6-Hydroxy-2-succinylcyclohexa-2,4-diene-1-carboxylate => 2-Succinylbenzoate. 2-Succinylbenzoate + H2O <=> (1R,6R)-6-Hydroxy-2-succinylcyclohexa-2,4-diene-1-carboxylate (R04031, EC 4.2.1.113). Catalysed by o-succinylbenzoate synthase: AOT13_07800.
(5) 2-Succinylbenzoate => 2-Succinylbenzoyl-CoA. ATP + 2-Succinylbenzoate + CoA <=> AMP + Diphosphate + 2-Succinylbenzoyl-CoA (R04030, EC 6.2.1.26). Catalysed by o-succinylbenzoate---CoA ligase: AOT13_18660.
(6) 2-Succinylbenzoyl-CoA <=> 1,4-Dihydroxy-2-naphthoyl-CoA. 2-Succinylbenzoyl-CoA <=> 1,4-Dihydroxy-2-naphthoyl-CoA + H2O (R07263, EC 4.1.3.36). Catalysed by naphthoate synthase: AOT13_18665.
(7) 1,4-Dihydroxy-2-naphthoyl-CoA => 1,4-Dihydroxy-2-naphthoate. 1,4-Dihydroxy-2-naphthoyl-CoA + H2O <=> 1,4-Dihydroxy-2-naphthoate + CoA (R07262, EC 3.1.2.28). Catalysed by 1,4-dihydroxy-2-naphthoyl-CoA hydrolase: AOT13_14080.
(8) 1,4-Dihydroxy-2-naphthoate + all-trans-Polyprenyl diphosphate => Demethylmenaquinol. all-trans-Polyprenyl diphosphate + 1,4-Dihydroxy-2-naphthoate <=> Demethylmenaquinol + Diphosphate + CO2 (R10757, EC 2.5.1.74). Catalysed by 1,4-dihydroxy-2-naphthoate polyprenyltransferase: AOT13_18685.
(9) Demethylmenaquinol => Menaquinol. Demethylmenaquinol + S-Adenosyl-L-methionine <=> Menaquinol + S-Adenosyl-L-homocysteine (R09736, EC 2.1.1.163). Catalysed by demethylmenaquinone methyltransferase / 2-methoxy-6-polyprenyl-1,4-benzoquinol methylase: AOT13_15610.

Further reactions
  2-Methoxy-6-all-trans-polyprenyl-1,4-benzoquinol => 5-Methoxy-2-methyl-3-(all-trans-polyprenyl)benzene-1,4-diol. S-Adenosyl-L-methionine + 2-Methoxy-6-all-trans-polyprenyl-1,4-benzoquinol <=> S-Adenosyl-L-homocysteine + 5-Methoxy-2-methyl-3-(all-trans-polyprenyl)benzene-1,4-diol (R09737, EC 2.1.1.201). Catalysed by demethylmenaquinone methyltransferase / 2-methoxy-6-polyprenyl-1,4-benzoquinol methylase: AOT13_15610.
  Phylloquinone => Phylloquinol. Phylloquinone + NADH + H+ <=> Phylloquinol + NAD+ (R03816, EC 1.6.5.2). Catalysed by NAD(P)H dehydrogenase (quinone): AOT13_06305.
  Menaquinone => Menaquinol. Menaquinone + H+ + NADH <=> Menaquinol + NAD+ (R02964, EC 1.6.5.2). Catalysed by NAD(P)H dehydrogenase (quinone): AOT13_06305.
  2-Polyprenyl-6-methoxy-1,4-benzoquinone + S-Adenosyl-L-methionine <=> 2-Polyprenyl-3-methyl-6-methoxy-1,4-benzoquinone + S-Adenosyl-L-homocysteine (R08774). Catalysed by demethylmenaquinone methyltransferase / 2-methoxy-6-polyprenyl-1,4-benzoquinol methylase: AOT13_15610.

Compounds on the reference map, across all species
L-Tyrosine; 4-Hydroxybenzoate; p-Coumaroyl-CoA; Chorismate; Geranyl diphosphate; Geranylgeranyl diphosphate; Ubiquinol; trans-Cinnamate; Homogentisate; 4-Coumarate; Menaquinone; Isochorismate; 3-(4-Hydroxyphenyl)pyruvate; Phylloquinone; alpha-Tocopherol; gamma-Tocopherol; 2-Succinylbenzoate; 4-Hydroxybenzoyl-CoA; 2-Succinylbenzoyl-CoA; Phylloquinol; 1,4-Dihydroxy-2-naphthoate; (R)-3-(4-Hydroxyphenyl)lactate; 4-(beta-D-Glucosyloxy)benzoate; all-trans-Nonaprenyl diphosphate; Phytyl diphosphate; 2-Polyprenylphenol; (1R,6R)-6-Hydroxy-2-succinylcyclohexa-2,4-diene-1-carboxylate; Menaquinol; all-trans-Polyprenyl diphosphate; 4-Hydroxy-3-polyprenylbenzoate; Vitamin K1 epoxide; Spirodilactone; Geranylhydroquinone; 2-Phytyl-1,4-naphthoquinone; delta-Tocopherol; beta-Tocopherol; alpha-Tocotrienol; beta-Tocotrienol; gamma-Tocotrienol; delta-Tocotrienol; 1,4-Dihydroxy-2-naphthoyl-CoA; 2-Methyl-6-phytylquinol; 2,3-Dimethyl-5-phytylquinol; 2-Succinyl-5-enolpyruvyl-6-hydroxy-3-cyclohexene-1-carboxylate; Plastoquinol-9; Futalosine; Dehypoxanthine futalosine; Cyclic dehypoxanthine futalosine; 1,4-Dihydroxy-6-naphthoate; Shikonin; 2-Polyprenyl-6-hydroxyphenol; 2-Polyprenyl-6-methoxyphenol; 3,4-Dihydroxy-5-polyprenylbenzoate; 3-Methoxy-4-hydroxy-5-polyprenylbenzoate; 2-Methyl-6-solanyl-1,4-benzoquinol; Geranyl-hydroxybenzoate; 3''-Hydroxy-geranylhydroquinone; Deoxyshikonin; Dihydroechinofuran; Dihydroshikonofuran; Demethylmenaquinol; 2-Methoxy-6-all-trans-polyprenyl-1,4-benzoquinol; 5-Methoxy-2-methyl-3-(all-trans-polyprenyl)benzene-1,4-diol; 2,3-Epoxymenaquinone; 6-Geranylgeranyl-2-methylbenzene-1,4-diol; 6-Geranylgeranyl-2,3-dimethylbenzene-1,4-diol; 3-[(1-Carboxyvinyl)oxy]benzoate; 6-Amino-6-deoxyfutalosine; Demethylphylloquinol; 3-Demethylubiquinol; 2-Carboxy-1,4-naphthoquinone

Modules complete in this genome
  Menaquinone biosynthesis, chorismate (+ polyprenyl-PP) => menaquinol (M00116)

Related pathways
  Oxidative phosphorylation; Phenylalanine, tyrosine and tryptophan biosynthesis; Terpenoid backbone biosynthesis
